L-arginine biosynthesis IV (archaebacteria) in Megasphaera sp. MJR8396C
Subsystem of 2775506928_genes (wtscott31/megasphaera-mjr8396c-gem), a genome-scale metabolic model of Megasphaera sp. MJR8396C. It holds 5 reactions and 5 genes.

reaction | equation | compartment | EC | gene rule | PMID
rxn00414_c0: hydrogen-carbonate:L-glutamine amido-ligase (ADP-forming, carbamate-phosphorylating) | H2O + 2 ATP + L-Glutamine + H2CO3 -> Phosphate + 2 H+ + 2 ADP + L-Glutamate + Carbamoylphosphate | cytosol | 6.3.5.5 | 2776381328 and 2776381329 | -
rxn01019_c0: Carbamoyl-phosphate:L-ornithine carbamoyltransferase | Carbamoylphosphate + Ornithine -> Phosphate + H+ + Citrulline | cytosol | 2.1.3.3 | 2776382917 | -
rxn01434_c0: L-Citrulline:L-aspartate ligase (AMP-forming) | ATP + L-Aspartate + Citrulline -> PPi + 2 H+ + AMP + L-Argininosuccinate | cytosol | 6.3.4.5 | 2776381787 | -
rxn00802_c0: 2-(Nomega-L-arginino)succinate arginine-lyase (fumarate-forming) | L-Argininosuccinate <-> Fumarate + L-Arginine | cytosol | 4.3.2.1 | 2776381786 | -
rxn07456_c0: rxn07456 | NH3 + 2 ATP + H2CO3 -> Phosphate + 2 H+ + 2 ADP + Carbamoylphosphate | cytosol | 6.3.5.5 | 2776381328 and 2776381329 | -